KBase model GCF_000299095.1: Arginine and proline metabolism
Organism: alpha proteobacterium HIMB5
17 reactions and 14 genes.
The model file names no subsystems; reactions are grouped by the subsystem or pathway that their identifiers have in BiGG, VMH, KEGG or MetaCyc, so a group may be only a fragment of its pathway.

1. N2-Acetyl-L-ornithine:2-oxoglutarate aminotransferase (rxn01637_c0), EC 2.6.1.11
   2-Oxoglutarate + N-Acetylornithine <=> L-Glutamate + 2-Acetamido-5-oxopentanoate  (cytosol)
   Genes: HIMB5_RS05695
   KEGG R02283

2. ATP:L-glutamate 5-phosphotransferase (rxn00179_c0), EC 2.7.2.11
   ATP + L-Glutamate <=> ADP + L-Glutamyl 5-phosphate  (cytosol)
   Genes: HIMB5_RS00170
   KEGG R00239

3. L-glutamate-5-semialdehyde:NADP+ 5-oxidoreductase (phosphorylating) (rxn02373_c0), EC 1.2.1.41
   NADPH + H+ + L-Glutamyl 5-phosphate => NADP + Phosphate + L-Glutamate5-semialdehyde  (cytosol)
   Genes: HIMB5_RS00165
   KEGG R03313

4. L-glutamate 5-semialdehyde dehydratase (spontaneous) (rxn02374_c0)
   L-Glutamate5-semialdehyde => H2O + H+ + 1-Pyrroline-5-carboxylate  (cytosol)
   KEGG R03314

5. L-Proline:NADP+ 5-oxidoreductase (rxn00931_c0), EC 1.5.1.2
   NADP + L-Proline <=> NADPH + 2 H+ + 1-Pyrroline-5-carboxylate  (cytosol)
   Genes: HIMB5_RS04885
   KEGG R01251

6. L-Proline:NAD+ 5-oxidoreductase (rxn00929_c0), EC 1.5.1.2
   NAD + L-Proline <=> NADH + 2 H+ + 1-Pyrroline-5-carboxylate  (cytosol)
   Genes: HIMB5_RS04885
   KEGG R01248

7. Acetyl-CoA:L-glutamate N-acetyltransferase (rxn00192_c0), EC 2.3.1.1
   Acetyl-CoA + L-Glutamate => CoA + H+ + N-Acetyl-L-glutamate  (cytosol)
   Genes: HIMB5_RS05640
   KEGG R00259

8. N2-Acetyl-L-ornithine:L-glutamate N-acetyltransferase (rxn01636_c0), EC 2.3.1.35
   L-Glutamate + N-Acetylornithine <=> Ornithine + N-Acetyl-L-glutamate  (cytosol)
   Genes: HIMB5_RS05640
   KEGG R02282

9. N2-Acetyl-L-ornithine amidohydrolase (rxn00469_c0), EC 3.5.1.14, 3.5.1.16
   H2O + N-Acetylornithine <=> Acetate + Ornithine  (cytosol)
   Genes: HIMB5_RS04745
   KEGG R00669

10. Carbamoyl-phosphate:L-ornithine carbamoyltransferase (rxn01019_c0), EC 2.1.3.3
   Ornithine + Carbamoylphosphate => Phosphate + H+ + Citrulline  (cytosol)
   Genes: HIMB5_RS05690
   KEGG R01398

11. L-ornithine carboxy-lyase (putrescine-forming) (rxn00470_c0), EC 4.1.1.17
   Ornithine + H+ => CO2 + Putrescine  (cytosol)
   KEGG R00670

12. ATP:N-acetyl-L-glutamate 5-phosphotransferase (rxn01917_c0), EC 2.7.2.8
   ATP + N-Acetyl-L-glutamate <=> ADP + n-acetylglutamyl-phosphate  (cytosol)
   Genes: HIMB5_RS06065
   KEGG R02649

13. N-acetyl-L-glutamate-5-semialdehyde:NADP+ 5-oxidoreductase (phosphrylating) (rxn02465_c0), EC 1.2.1.38
   NADPH + H+ + n-acetylglutamyl-phosphate => NADP + Phosphate + 2-Acetamido-5-oxopentanoate  (cytosol)
   Genes: HIMB5_RS03345
   KEGG R03443

14. Agmatine amidinohydrolase (rxn00858_c0), EC 3.5.3.11
   H2O + Agmatine => Urea + Putrescine  (cytosol)
   Genes: HIMB5_RS00255
   KEGG R01157

15. 4-Aminobutyraldehyde:NAD+ oxidoreductase (rxn01459_c0), EC 1.2.1.3
   H2O + NADP + 4-Aminobutanal => NADPH + 2 H+ + GABA  (cytosol)
   Genes: HIMB5_RS04845 and HIMB5_RS04200
   KEGG R01986

16. 4-aminobutanal:NAD+ 1-oxidoreductase (rxn01851_c0), EC 1.2.1.-, 1.2.1.19, 1.2.1.3
   H2O + NAD + 4-Aminobutanal => NADH + 2 H+ + GABA  (cytosol)
   Genes: HIMB5_RS04845 and HIMB5_RS04200
   KEGG R02549

17. Urea-1-carboxylate amidohydrolase (rxn00002_c0), EC 3.5.1.54
   H2O + 3 H+ + Allophanate => 2 CO2 + 2 NH3  (cytosol)
   Genes: HIMB5_RS01230 and HIMB5_RS01235
   KEGG R00005